Lactobacillus reuteri MM2-3 (Tjmoutinho/Lactobacillus): Thiamine metabolism
Organism: Limosilactobacillus reuteri MM2-3
8 reactions and 8 genes.
The model file names no subsystems; reactions are grouped by the subsystem or pathway that their identifiers have in BiGG, VMH, KEGG or MetaCyc, so a group may be only a fragment of its pathway.

reaction | equation | compartment | EC | gene rule | PMID
ATP:thiamine diphosphotransferase | ATP + Thiamin <-> AMP + TPP + H+ | cytosol | 2.7.6.2 | 585517_._3_._peg_._1806 | -
ATP:thiamin-phosphate phosphotransferase | ATP + H+ + Thiamine phosphate <-> ADP + TPP | cytosol | 2.7.4.16 | 585517_._3_._peg_._827 | -
Thiamin hydrolase | H2O + Thiamin -> H+ + Toxopyrimidine + 4-Methyl-5--2-hydroxyethyl-thiazole | cytosol | 3.5.99.2 | 585517_._3_._peg_._1454 | -
ATP:4-amino-5-hydroxymethyl-2-methylpyrimidine 5-phosphotransferase | ATP + Toxopyrimidine <-> ADP + H+ + 4-Amino-5-phosphomethyl-2-methylpyrimidine | cytosol | 2.7.1.49 | 585517_._3_._peg_._1701 or 585517_._3_._peg_._779 | -
ATP:4-amino-2-methyl-5-phosphomethylpyrimidine phosphotransferase | ATP + H+ + 4-Amino-5-phosphomethyl-2-methylpyrimidine <-> ADP + 4-Amino-2-methyl-5-diphosphomethylpyrimidine | cytosol | 2.7.4.7 | 585517_._3_._peg_._1701 or 585517_._3_._peg_._779 | -
2-methyl-4-amino-5-hydroxymethylpyrimidine-diphosphate:4-methyl-5-(2-phosphoethyl)-thiazole 2-methyl-4-aminopyridine-5-methenyltransferase | 4-Methyl-5--2-phosphoethyl-thiazole + 4-Amino-2-methyl-5-diphosphomethylpyrimidine <-> PPi + Thiamine phosphate | cytosol | 2.5.1.3 | 585517_._3_._peg_._780 | -
ATP:4-methyl-5-(2-hydroxyethyl)-thiazole 2-phosphotransferase | ATP + 4-Methyl-5--2-hydroxyethyl-thiazole <-> ADP + H+ + 4-Methyl-5--2-phosphoethyl-thiazole | cytosol | 2.7.1.50 | 585517_._3_._peg_._778 | -
1-Deoxy-D-xylulose-5-phosphate pyruvate-lyase (carboxylating) | Pyruvate + H+ + Glyceraldehyde3-phosphate -> CO2 + 1-deoxy-D-xylulose5-phosphate | cytosol | 2.2.1.7 | 585517_._3_._peg_._871 | -